B_producta (DriesClose/Validation-PaRMMoSaHN): L-ascorbate biosynthesis VI (engineered pathway)
Organism: an organism or community that the file does not name
8 reactions and 1 gene.

- H2O + Gluconolactone → H+ + GLCN in the cytosol. D-Glucono-1,5-lactone lactonohydrolase (EC 3.1.1.17), no gene assigned.
- H2O + L-Arabinono-1,5-lactone → H+ + L-Arabinonate in the cytosol. L-Arabinono-1,5-lactone lactonohydrolase (EC 3.1.1.17), no gene assigned.
- H2O + L-Gulonolactone ⇌ H+ + Gulonate in the cytosol. L-Gulono-1,4-lactone lactonohydrolase (EC 3.1.1.17), no gene assigned.
- H2O + 2-Oxepanone → H+ + 6-Hydroxyhexanoate in the cytosol. epsilon-Caprolactone lactonohydrolase (EC 3.1.1.17), no gene assigned.
- H2O + Dehydroascorbate → 2,3-Dioxo-L-gulonate in the cytosol. L-Dehydroascorbate lactonohydrolase (EC 3.1.1.17), no gene assigned.
- NADP + 2-Dehydro-D-gluconate ⇌ H+ + NADPH + 2,5-diketo-D-gluconate in the cytosol. 2-dehydro-D-gluconate:NADP+ 2-oxidoreductase (EC 1.1.1.274), encoded by OCPOBL_05505.
- H+ + NADPH + 2,5-diketo-D-gluconate ⇌ NADP + 2-Dehydro-L-gulonate in the cytosol. 2-dehydro-L-idonate:NADP+ 5-oxidoreductase (EC 1.1.1.274), encoded by OCPOBL_05505.
- NADP + 2-Dehydro-D-galactonate ⇌ H+ + NADPH + 2,5-diketo-D-gluconate in the cytosol. 2-dehydro-L-idonate:NADP+ 5-oxidoreductase (EC 1.1.1.274), encoded by OCPOBL_05505.